One subsystem of blankName (saracardoso/Metabolic_Models), a genome-scale metabolic model of Homo sapiens: 230 reactions and 97 genes (part 2 of 2).

117. MAR01685, EC 1.14.13.15
   5beta-cholestane-3alpha,7alpha,26-triol + NADP+ => 3alpha,7alpha-dihydroxy-5beta-cholestan-26-al + H+ + NADPH  (mitochondria)
   Genes: CYP27A1
   Evidence: PMID 1708392, 9660774 Closed in the default model.

118. MAR01693, EC 1.14.13.15
   3alpha,7alpha-dihydroxy-5beta-cholestan-26-al + NADPH + O2 => 3alpha,7alpha-dihydroxy-5beta-cholestanate + H2O + NADP+  (mitochondria)
   Genes: CYP27A1
   Evidence: PMID 1708392, 9660774 Closed in the default model.

119. RE1807M, EC 1.14.13.67
   3alpha,7alpha-dihydroxy-5beta-cholestan-26-al + H2O + NADP+ => 3alpha,7alpha-dihydroxy-5beta-cholestanate + 2 H+ + NADPH  (mitochondria)
   Genes: CYP27A1
   Evidence: PMID 9660774 Closed in the default model.

120. 5-Beta-Cytochrome P450, Family 27, Subfamily A, Polypeptide 1, EC 1.14.13.15
   5beta-cholestane-3alpha,7alpha,26-triol + H+ + NADPH + O2 => 3alpha,7alpha-dihydroxy-5beta-cholestan-26-al + 2 H2O + NADP+  (mitochondria)
   Genes: CYP27A1 Closed in the default model.

121. RE1804M, EC 1.5.3.11
   5beta-cholestane-3alpha,7alpha,26-triol + NAD+ => 3alpha,7alpha-dihydroxy-5beta-cholestan-26-al + H+ + NADH  (mitochondria)
   Genes: CYP27A1
   Evidence: PMID 9660774 Closed in the default model.

122. MAR01687, EC 1.14.15.15
   5beta-cholestane-3alpha,7alpha-diol + H+ + NADPH + O2 => 5beta-cholestane-3alpha,7alpha,27-triol + H2O + NADP+  (mitochondria)
   Genes: CYP27A1
   Evidence: PMID 11454857 Closed in the default model.

123. MAR01689, EC 1.14.15.15
   5beta-cholestane-3alpha,7alpha,27-triol + NAD+ => 3alpha,7alpha-dihydroxy-5beta-cholestan-27-al + H+ + NADH  (mitochondria)
   Genes: CYP27A1
   Evidence: PMID 9660774 Closed in the default model.

124. MAR01691, EC 1.14.13.15
   3alpha,7alpha-dihydroxy-5beta-cholestan-27-al + H2O + NADP+ => 3alpha,7alpha-dihydroxy-5beta-cholestanate + 2 H+ + NADPH  (mitochondria)
   Genes: CYP27A1
   Evidence: PMID 9660774 Closed in the default model.

125. MAR01699, EC 6.2.1.28, 6.2.1.7
   3alpha,7alpha-dihydroxy-5beta-cholestanate + ATP + CoA => 25(R)DHCA-CoA + AMP + PPi  (endoplasmic reticulum)
   Genes: SLC27A5 or SLC27A2
   Evidence: PMID 10198260, 12543708, 3183523 Closed in the default model.

126. MAR01700, EC 6.2.1.28, 6.2.1.7
   3alpha,7alpha-dihydroxy-5beta-cholestanate + ATP + CoA => 25(R)DHCA-CoA + AMP + PPi  (peroxisome)
   Genes: SLC27A5 or SLC27A2
   Evidence: PMID 10198260, 12543708, 3183523

127. MAR01703, EC 5.1.99.4
   25(R)DHCA-CoA => 25(S)DHCA-CoA  (peroxisome)
   Genes: AMACR
   Evidence: PMID 7649182, 11060344, 10655068 Closed in the default model.

128. MAR01704, EC 1.17.99.3
   25(S)DHCA-CoA + O2 => 3alpha,7alpha-dihydroxy-5beta-cholest-24-enoyl-CoA + H2O2  (peroxisome)
   Genes: ACOX2
   Evidence: PMID 8943006, 8387517 Closed in the default model.

129. MAR01706, EC 4.2.1.107
   3alpha,7alpha-dihydroxy-5beta-cholest-24-enoyl-CoA + H2O => (24R,25R)3alpha,7alpha,24-trihydroxy-5beta-cholestanoyl-CoA  (peroxisome)
   Genes: ACAA1 and EHHADH and HSD17B4
   Evidence: PMID 8902629

130. MAR01708, EC 4.2.1.107
   (24R,25R)3alpha,7alpha,24-trihydroxy-5beta-cholestanoyl-CoA + NAD+ => 3alpha,7alpha-dihydroxy-24-oxo-5beta-cholestanoyl coa + H+ + NADH  (peroxisome)
   Genes: ACAA1 and EHHADH and HSD17B4
   Evidence: PMID 8902629

131. MAR01710, EC 2.3.1.176, 2.3.1.154
   3alpha,7alpha-dihydroxy-24-oxo-5beta-cholestanoyl coa + CoA => chenodeoxycholoyl-CoA + propanoyl-CoA  (peroxisome)
   Genes: ACAA1 or SCP2 or MYO5B
   Evidence: PMID 1703300, 10706581

132. MAR01720, EC 2.3.1.65
   chenodeoxycholoyl-CoA + taurine => CoA + taurochenodeoxycholate  (peroxisome)
   Genes: BAAT
   Evidence: PMID 12810727, 6884990

133. Bile Acid Coenzyme A: Amino Acid N-Acyltransferase, EC 2.3.1.65
   chenodeoxycholoyl-CoA + glycine => CoA + glycochenodeoxycholate  (peroxisome)
   Genes: BAAT Closed in the default model.

134. Hydroxysteroid (17-Beta) Dehydrogenase 4
   (24R,25R)3alpha,7alpha,24-trihydroxy-5beta-cholestanoyl-CoA + 2 H+ + 2 NADPH + O2 => 3alpha,7alpha-dihydroxy-5beta-cholest-24-enoyl-CoA + 3 H2O + 2 NADP+  (peroxisome)
   Genes: HSD17B4

135. Acyl-Coenzyme A Oxidase 2, Branched Chain, EC 1.3.3.6
   3alpha,7alpha-dihydroxy-5beta-cholest-24-enoyl-CoA + FADH2 + 0.5 O2 => (24R,25R)3alpha,7alpha,24-trihydroxy-5beta-cholestanoyl-CoA + FAD  (peroxisome)
   Genes: ACOX2
   Evidence: PMID 11181649 Closed in the default model.

136. Peroxisomal Thiolase 2, EC 2.7.7.4
   7 3alpha,7alpha-dihydroxy-5beta-cholest-24-enoyl-CoA + 3 CO2 + 8 CoA + 2 H2O => 8 propanoyl-CoA + 7 Chenodeoxyglycocholoyl Coenzyme A  (peroxisome)
   Genes: SCP2
   Evidence: PMID 1703300

137. Bile Acid Coenzyme A: Amino Acid N-Acyltransferase, EC 2.3.1.65
   glycine + Chenodeoxyglycocholoyl Coenzyme A => CoA + glycochenodeoxycholate  (peroxisome)
   Genes: BAAT

138. Alpha-Methylacyl Coenzyme A Racemase (Reductase), EC 5.1.99.4
   25(R)DHCA-CoA + 0.5 O2 => 3alpha,7alpha-dihydroxy-5beta-cholest-24-enoyl-CoA + H2O  (peroxisome)
   Genes: AMACR

139. Propionyl Coenzyme A C2-Trimethyltridecanoyltransferase, EC 2.3.1.154
   25(R)DHCA-CoA + CoA + O2 => chenodeoxycholoyl-CoA + H2O + propanoyl-CoA  (peroxisome)
   Genes: SCP2
   Evidence: PMID 10706581

140. MAR01727, EC 6.2.1.7
   AMP + chenodeoxycholoyl-CoA + PPi => ATP + chenodiol + CoA  (endoplasmic reticulum)
   Genes: SLC27A5 or SLC27A2
   Evidence: PMID 10749848, 10884298, 15026425, 438652, 6173037 Closed in the default model.

141. MAR01735, EC 1.14.13.98
   cholesterol + H+ + NADPH + O2 => 24-hydroxycholesterol + H2O + NADP+  (cytosol)
   Genes: CYP46A1
   Evidence: PMID 14640697, 10377398

142. MAR01737, EC 1.14.13.99
   24-hydroxycholesterol + H+ + NADPH + O2 => cholest-5-ene-3beta,7alpha,24(S)-triol + H2O + NADP+  (cytosol)
   Genes: CYP39A1
   Evidence: PMID 10748047 Closed in the default model.

143. MAR01738, EC 1.1.1.181
   cholest-5-ene-3beta,7alpha,24(S)-triol + NAD+ => 4-cholesten-7alpha,24(S)-diol-3-one + H+ + NADH  (cytosol)
   Genes: HSD3B7
   Evidence: PMID 12679481, 11067870 Closed in the default model.

144. MAR01739, EC 1.14.13.95
   4-cholesten-7alpha,24(S)-diol-3-one + H+ + NADPH + O2 => 4-cholesten-7alpha,12alpha,24(S)-triol-3-one + H2O + NADP+  (cytosol)
   Genes: CYP8B1
   Evidence: PMID 10051404 Closed in the default model.

145. MAR01740, EC 1.3.1.3
   4-cholesten-7alpha,12alpha,24(S)-triol-3-one + H+ + NADPH => 5beta-cholestan-7alpha,12alpha,24(S)-triol-3-one + NADP+  (cytosol)
   Genes: AKR1D1
   Evidence: PMID 7508385 Closed in the default model.

146. MAR01742, EC 1.1.1.50
   5beta-cholestan-7alpha,12alpha,24(S)-triol-3-one + H+ + NADPH => 5beta-cholestan-3alpha,7alpha,12alpha,24(S)-tetrol + NADP+  (cytosol)
   Genes: AKR1C4
   Evidence: PMID 11158055 Closed in the default model.

147. MAR01741, EC 1.3.1.3
   4-cholesten-7alpha,24(S)-diol-3-one + H+ + NADPH => 5beta-cholestan-7alpha,24(S)-diol-3-one + NADP+  (cytosol)
   Genes: AKR1D1
   Evidence: PMID 7508385 Closed in the default model.

148. MAR01743, EC 1.1.1.50
   5beta-cholestan-7alpha,24(S)-diol-3-one + H+ + NADPH => 5beta-cholestan-3alpha,7alpha,24(S)-triol + NADP+  (cytosol)
   Genes: AKR1C4
   Evidence: PMID 11158055 Closed in the default model.

149. MAR01746, EC 1.14.13.15
   5beta-cholestan-3alpha,7alpha,12alpha,24(S)-tetrol + H+ + NADPH + O2 => 5beta-cholestan-3alpha,7alpha,12alpha,24(S),27-pentol + H2O + NADP+  (mitochondria)
   Genes: CYP27A1
   Evidence: PMID 1708392, 2019602, 9660774 Closed in the default model.

150. MAR01748, EC 1.14.13.15
   5beta-cholestan-3alpha,7alpha,12alpha,24(S),27-pentol + H+ + NADPH + O2 => 3alpha,7alpha,12alpha,24(S)-tetrahydroxy-5beta-cholestan-27-al + 2 H2O + NADP+  (mitochondria)
   Genes: CYP27A1
   Evidence: PMID 1708392, 9660774 Closed in the default model.

151. MAR01750, EC 1.14.13.15
   3alpha,7alpha,12alpha,24(S)-tetrahydroxy-5beta-cholestan-27-al + NADPH + O2 => H2O + NADP+ + tetraHCA  (mitochondria)
   Genes: CYP27A1
   Evidence: PMID 1708392, 9660774 Closed in the default model.

152. MAR01747, EC 1.14.13.15
   5beta-cholestan-3alpha,7alpha,24(S)-triol + H+ + NADPH + O2 => 5beta-cholestan-3alpha,7alpha,24(S),27-tetrol + H2O + NADP+  (mitochondria)
   Genes: CYP27A1
   Evidence: PMID 1708392, 2019602, 9660774 Closed in the default model.

153. MAR01749, EC 1.14.13.15
   5beta-cholestan-3alpha,7alpha,24(S),27-tetrol + H+ + NADPH + O2 => 3alpha,7alpha,24(S)-trihydroxy-5beta-cholestan-27-al + 2 H2O + NADP+  (mitochondria)
   Genes: CYP27A1
   Evidence: PMID 1708392, 9660774 Closed in the default model.

154. MAR01751, EC 1.14.13.15
   3alpha,7alpha,24(S)-trihydroxy-5beta-cholestan-27-al + NADPH + O2 => 3,7,24THCA + H2O + NADP+  (mitochondria)
   Genes: CYP27A1
   Evidence: PMID 1708392, 9660774 Closed in the default model.

155. MAR01754, EC 6.2.1.7
   ATP + CoA + tetraHCA => 25(R)TetraHCA-CoA + AMP + PPi  (cytosol)
   Genes: SLC27A5 or SLC27A2
   Evidence: PMID 10479480, 10749848, 11980911 Closed in the default model.

156. MAR01756, EC 6.2.1.7
   3,7,24THCA + ATP + CoA => 3,7,24THCA-CoA + AMP + PPi  (cytosol)
   Genes: SLC27A5 or SLC27A2
   Evidence: PMID 10479480, 10749848, 11980911 Closed in the default model.

157. MAR01760, EC 5.1.99.4
   25(R)TetraHCA-CoA => (24R,25R)3alpha,7alpha,12alpha,24-tetrahydroxy-5beta-cholestanoyl-CoA  (peroxisome)
   Genes: AMACR
   Evidence: PMID 7649182, 11060344, 10655068 Closed in the default model.

158. MAR01761, EC 5.1.99.4
   3,7,24THCA-CoA => (24R,25R)3alpha,7alpha,24-trihydroxy-5beta-cholestanoyl-CoA  (peroxisome)
   Genes: AMACR
   Evidence: PMID 7649182, 11060344, 10655068 Closed in the default model.

159. MAR01762, EC 1.14.13.15
   cholesterol + H+ + NADPH + O2 => 27-hydroxycholesterol + H2O + NADP+  (mitochondria)
   Genes: CYP27A1
   Evidence: PMID 1708392 Closed in the default model.

160. MAR01765, EC 1.14.13.100
   27-hydroxycholesterol + H+ + NADPH + O2 => cholest-5-ene-3beta,7alpha,27-triol + H2O + NADP+  (cytosol)
   Genes: CYP7B1
   Evidence: PMID 10588945 Closed in the default model.

161. MAR01766, EC 1.1.1.181
   cholest-5-ene-3beta,7alpha,27-triol + NAD+ => 4-cholesten-7alpha,27-diol-3-one + H+ + NADH  (cytosol)
   Genes: HSD3B7
   Evidence: PMID 12679481, 11067870 Closed in the default model.

162. MAR01767, EC 1.14.13.95
   4-cholesten-7alpha,27-diol-3-one + H+ + NADPH + O2 => 4-cholesten-7alpha,12alpha,27-triol-3-one + H2O + NADP+  (cytosol)
   Genes: CYP8B1
   Evidence: PMID 10051404 Closed in the default model.

163. MAR01768, EC 1.3.1.3
   4-cholesten-7alpha,12alpha,27-triol-3-one + H+ + NADPH => 5beta-cholestan-7alpha,12alpha,27-triol-3-one + NADP+  (cytosol)
   Genes: AKR1D1
   Evidence: PMID 7508385 Closed in the default model.

164. MAR01770, EC 1.1.1.50
   5beta-cholestan-7alpha,12alpha,27-triol-3-one + H+ + NADPH => 5beta-cholestane-3alpha,7alpha,12alpha,26-tetrol + NADP+  (cytosol)
   Genes: AKR1C4
   Evidence: PMID 11158055 Closed in the default model.

165. MAR01769, EC 1.3.1.3
   4-cholesten-7alpha,27-diol-3-one + H+ + NADPH => 5beta-cholestan-7alpha,27-diol-3-one + NADP+  (cytosol)
   Genes: AKR1D1
   Evidence: PMID 7508385 Closed in the default model.

166. MAR01771, EC 1.1.1.50
   5beta-cholestan-7alpha,27-diol-3-one + H+ + NADPH => 5beta-cholestane-3alpha,7alpha,26-triol + NADP+  (cytosol)
   Genes: AKR1C4
   Evidence: PMID 11158055 Closed in the default model.

167. MAR01776, EC 1.14.99.38
   cholesterol + H+ + NADPH + O2 => 25-hydroxycholesterol + H2O + NADP+  (endoplasmic reticulum)
   Genes: CH25H
   Evidence: PMID 9852097

168. MAR01777, EC 1.14.13.100
   25-hydroxycholesterol + H+ + NADPH + O2 => cholest-5-ene-3beta,7alpha,25-triol + H2O + NADP+  (endoplasmic reticulum)
   Genes: CYP7B1
   Evidence: PMID 10588945 Closed in the default model.

169. Cholest-5-Ene-3Beta, 7Alpha-Diol:NAD+ 3-Oxidoreductase Bile Acid Biosynthesis, EC 1.1.1.181
   25-hydroxycholesterol + NADP+ => 7alpha-hydroxycholest-4-en-3-one + H+ + NADPH  (endoplasmic reticulum)
   Genes: HSD3B7
   Evidence: PMID 12679481 Closed in the default model.

170. MAR01781, EC 1.14.99.38
   cholesterol + H+ + NADPH + O2 => 20-hydroxycholesterol + H2O + NADP+  (endoplasmic reticulum)
   Genes: CH25H
   Evidence: PMID 9852097 Closed in the default model.

171. MAR01783, EC 1.1.1.145, 5.3.3.1
   20-hydroxycholesterol + NAD+ => 7alpha-hydroxycholest-4-en-3-one + H+ + NADH  (endoplasmic reticulum)
   Genes: HSD3B1 or HSD3B2
   Evidence: PMID 11067870, 11454857, 10599696, 1401999 Closed in the default model.

172. MAR01784, EC 1.14.99.38
   cholesterol + H+ + NADPH + O2 => 26-hydroxycholesterol + H2O + NADP+  (mitochondria)
   Genes: CH25H
   Evidence: PMID 9852097 Closed in the default model.

173. RE2814M, EC 3.5.1.14
   26-hydroxycholesterol + NAD+ => H+ + NADH + 7alpha-hydroxycholest-4-en-3-one  (mitochondria) Closed in the default model.

174. MAR01785, EC 1.14.99.38
   cholesterol + H+ + NADPH + O2 => 26-hydroxycholesterol + H2O + NADP+  (endoplasmic reticulum)
   Genes: CH25H
   Evidence: PMID 9852097 Closed in the default model.

175. MAR01787
   26-hydroxycholesterol + NAD+ => 7alpha-hydroxycholest-4-en-3-one + H+ + NADH  (endoplasmic reticulum) Closed in the default model.

176. Oxysterol 7Alpha-Hydroxylase
   26-hydroxycholesterol + H+ + NADPH + O2 => H2O + NADP+ + cholest-5-ene-3beta,7alpha,27-triol  (endoplasmic reticulum)
   Genes: CYP7B1 Closed in the default model.

177. MAR01786, EC 1.14.99.38
   cholesterol + H+ + NADPH + O2 => 26-hydroxycholesterol + H2O + NADP+  (cytosol)
   Genes: CH25H
   Evidence: PMID 9852097

178. MAR01797, EC 1.14.13.-
   26-hydroxycholesterol + H+ + NADPH + O2 => cholest-5-ene-3beta,7alpha,27-triol + H2O + NADP+  (cytosol)
   Genes: CYP2E1 or CYP27A1
   Evidence: PMID 11181760, 11067870, 11454857 Closed in the default model.

179. MAR01810, EC 1.14.13.67
   5beta-cholestan-3alpha,7alpha,12alpha-triol + H+ + NADPH + O2 => 5beta-cholestane-3alpha,7alpha,12alpha,25-tetrol + H2O + NADP+  (endoplasmic reticulum)
   Genes: CYP3A4
   Evidence: PMID 11454857, 9931427, 10706592

180. MAR01811, EC 1.14.13.15
   5beta-cholestane-3alpha,7alpha,12alpha,25-tetrol + H+ + NADPH + O2 => 5beta-cholestane-3alpha,7alpha,12alpha,24s,25-pentol + H2O + NADP+  (endoplasmic reticulum)
   Genes: CYP27A1
   Evidence: PMID 11454857

181. MAR01813, EC 1.1.1.-
   3alpha,7alpha,12alpha,25-tetrahydroxy-5beta-cholestane-24-one + H+ + NADPH <=> 5beta-cholestane-3alpha,7alpha,12alpha,24s,25-pentol + NADP+  (endoplasmic reticulum)
   Genes: HSD17B14 or HSD3B7 or DHRS2 or HTATIP2 or RDH10 or MDH1B or RDH12 or CBR4 or CTBP1 or RDH13 or BDH2 or HSD11B1L or SDR9C7 or SDR16C5 or HSD11B2 or SDR42E2 or SDR42E1 or WWOX or AKR1C1 or ADH5 or AKR1B10 or HSD17B11 or AKR1C4 or HSD17B8 or AKR1B15 or RDH14
   Evidence: PMID 9931427, 10706592

182. MAR01831, EC 1.14.13.17
   cholate + H2O + NADP+ => 3alpha,12alpha-dihydroxy-5beta-cholanate + H+ + NADPH + O2  (endoplasmic reticulum)
   Genes: CYP7A1
   Evidence: PMID 12393855, 11344576 Closed in the default model.

183. MAR01833, EC 6.2.1.7
   3alpha,12alpha-dihydroxy-5beta-cholanate + ATP + CoA => AMP + deoxycholoyl-CoA + PPi  (endoplasmic reticulum)
   Genes: SLC27A5 or SLC27A2
   Evidence: PMID 6639941 Closed in the default model.

184. UDP-Glucuronosyltransferase (UGT) ER (deoxycholic acid), EC 2.4.1.17
   3alpha,12alpha-dihydroxy-5beta-cholanate + UDP-glucuronate => UDP + Deoxycholic acid-24glucuronide, CDA-24G  (endoplasmic reticulum)
   Genes: UGT2B7 or UGT2A1
   Evidence: PMID 23756265, 21995321 Closed in the default model.

185. UDP-Glucuronosyltransferase (UGT) ER (deoxycholic acid), EC 2.4.1.17
   3alpha,12alpha-dihydroxy-5beta-cholanate + UDP-glucuronate => UDP + Deoxycholic acid-3glucuronide, CDA-3G  (endoplasmic reticulum)
   Genes: UGT2B7 or UGT2A1
   Evidence: PMID 23756265, 21995321 Closed in the default model.

186. MAR01840, EC 1.14.13.95
   H+ + lithocholate + NADPH + O2 => 3alpha,12alpha-dihydroxy-5beta-cholanate + H2O + NADP+  (endoplasmic reticulum)
   Genes: CYP8B1
   Evidence: PMID 11980911 Closed in the default model.

187. MAR01842, EC 6.2.1.-, 2.3.1.65
   AMP + H+ + PPi + taurolithocholate => ATP + lithocholate + taurine  (peroxisome)
   Genes: BAAT
   Evidence: PMID 11980911, 11980911 Closed in the default model.

188. MAR01846, EC 2.8.2.14
   glycolithocholate + PAPS => H+ + PAP + sulfoglycolithocholate  (cytosol)
   Genes: SULT2A1

189. MAR03908, EC 1.13.11.20
   cysteine + O2 => 3-sulfinoalanine + 2 H+  (cytosol)
   Genes: CDO1
   Evidence: PMID 7524679

190. MAR03910, EC 4.1.1.15, 4.1.1.29
   3-sulfinoalanine + 2 H+ => CO2 + hypotaurine  (cytosol)
   Genes: GAD1 or GAD2 or CSAD
   Evidence: PMID 1516767, 6128735, 6956856 Closed in the default model.

191. MAR08063
   2 3-sulfinoalanine + 2 H+ + O2 => 2 L-cysteate  (cytosol) Closed in the default model.

192. MAR08065, EC 4.1.1.15, 4.1.1.29
   H+ + L-cysteate => CO2 + taurine  (cytosol)
   Genes: GAD1 or GAD2 or CSAD Closed in the default model.

193. MAR04679, EC 1.13.11.19
   cysteamine + O2 => H+ + hypotaurine  (cytosol)
   Genes: ADO
   Evidence: PMID 17153586, 17581819, 3657558

194. MAR08064
   2 3-sulfinoalanine + 2 H+ + O2 => 2 L-cysteate  (mitochondria)

195. Cytochrome P450, Family 46, Subfamily A, Polypeptide 1
   cholesterol + H+ + NADPH + O2 => H2O + NADP+ + 24-hydroxycholesterol  (endoplasmic reticulum)
   Genes: CYP46A1 Closed in the default model.

196. Oxysterol 7-Alpha-Hydroxylase, EC 1.14.13.15
   H+ + NADPH + O2 + 24-hydroxycholesterol => H2O + NADP+ + cholest-5-ene-3beta,7alpha,24(S)-triol  (endoplasmic reticulum)
   Genes: CYP39A1 Closed in the default model.

197. Steroid Delta-Isomerase, EC 5.3.3.1
   NAD+ + 20-hydroxycholesterol => H+ + NADH + 7alpha-hydroxycholest-4-en-3-one  (mitochondria)
   Genes: HSD3B1 or HSD3B2
   Evidence: PMID 10599696, 11067870, 11454857, 1401999 Closed in the default model.

198. 3Alpha-Hydroxysteroid 3-Dehydrogenase (Si-Specific), EC 1.1.1.50
   5beta-cholestane-3alpha,7alpha-diol + 2 NADP+ => 2 H+ + 2 NADPH + 7alpha-hydroxycholest-4-en-3-one  (mitochondria)
   Evidence: PMID 11454857 Closed in the default model.

199. Formation of 7-Ketolithocholate
   H+ + NADPH + O2 + Chenodeoxycholate => 2 H2O + NADP+ + 7-Ketolithocholate  (cytosol)
   Evidence: PMID 11344576, 6631218

200. Formation of Ursodeoxycholate
   H+ + NADPH + 7-Ketolithocholate => NADP+ + ursodeoxycholate  (cytosol)
   Evidence: PMID 11344576, 6631218

201. Formation of Ursodeoxycholyl Coa
   ATP + CoA + ursodeoxycholate => AMP + PPi + Ursodeoxycholyl Coenzyme A  (cytosol)
   Evidence: PMID 11344576, 6631218

202. Ursodeoxycholic acid sulfotransferase, EC 2.8.2.14
   PAPS + ursodeoxycholate => H+ + PAP + Ursodeoxycholic acid 3-sulfate  (cytosol)
   Genes: SULT2A1
   Evidence: PMID 16949895, 19131563, 25210150

203. MAR10128
   ATP + CoA + ursodeoxycholate => AMP + PPi + ursodeoxycholoyl-CoA  (cytosol) Closed in the default model.

204. MAR10129
   H2O + ursodeoxycholoyl-CoA => CoA + H+ + ursodeoxycholate  (cytosol) Closed in the default model.

205. 3-dehydro-chenodehydroxycholic acid formation, EC 1.14.13.97
   H+ + NADPH + O2 + Chenodeoxycholate => 2 H2O + NADP+ + 3-Dehydrochenodeoxychollyc acid; 7oxo-3alpha-hydroxy-5beta-cholan-24-oic acid  (cytosol)
   Genes: CYP3A4
   Evidence: PMID 15708356, 17263554 Closed in the default model.

206. UDP-Glucuronosyltransferase (UGT) (cholic acid), EC 2.4.1.17
   cholate + UDP-glucuronate => UDP + Cholic acid-24glucuronide, CA-24G  (endoplasmic reticulum)
   Genes: UGT2A1
   Evidence: PMID 10529008, 8244999, 21995321, 23756265 Closed in the default model.

207. UDP-Glucuronosyltransferase (UGT) cytosolic (chenodeoxycholic acid), EC 2.4.1.17
   UDP-glucuronate + Chenodeoxycholate => UDP + Chenodeoxycholic acid-24glucuronide, CDCA-24G  (cytosol)
   Genes: UGT2A3 or UGT2A1 or UGT1A3
   Evidence: PMID 17058234, 23756265, 25210150 Closed in the default model.

208. UDP-Glucuronosyltransferase (UGT) (chenodeoxycholic acid), EC 2.4.1.17
   UDP-glucuronate + Chenodeoxycholate => UDP + Chenodeoxycholic acid-24glucuronide, CDCA-24G  (endoplasmic reticulum)
   Genes: UGT2A3 or UGT2A1 or UGT1A3
   Evidence: PMID 17058234, 23756265, 25210150 Closed in the default model.

209. UDP-Glucuronosyltransferase (UGT) cytosolic (chenodeoxycholic acid), EC 2.4.1.17
   UDP-glucuronate + Chenodeoxycholate => UDP + Chenodeoxycholic acid-3glucuronide, CDCA-3G  (cytosol)
   Genes: UGT2A3 or UGT2B7 or UGT2A1
   Evidence: PMID 17058234, 23756265, 25210150, 16749861, 10529008 Closed in the default model.

210. UDP-Glucuronosyltransferase (UGT) ER (chenodeoxycholic acid), EC 2.4.1.17
   UDP-glucuronate + Chenodeoxycholate => UDP + Chenodeoxycholic acid-3glucuronide, CDCA-3G  (endoplasmic reticulum)
   Genes: UGT2A3 or UGT2B7 or UGT2A1
   Evidence: PMID 17058234, 23756265, 25210150, 16749861, 10529008 Closed in the default model.

211. Chenodeoxycholic acid 6alpha-hydroxylase, EC 1.14.13.97
   H+ + NADPH + O2 + Chenodeoxycholate => H2O + NADP+ + Hyocholic acid; gamma-Muricholate  (cytosol)
   Genes: CYP3A4
   Evidence: PMID 10216279, 17263554 Closed in the default model.

212. UDP-Glucuronosyltransferase (UGT) cytosolic (hyocholic acid), EC 2.4.1.17
   UDP-glucuronate + Hyocholic acid; gamma-Muricholate => UDP + Hyocholic acid-24glucuronide, HCA-24G  (cytosol)
   Genes: UGT2A3 or UGT2B7 or UGT2A1
   Evidence: PMID 10529008, 8244999, 21995321, 23756265 Closed in the default model.

213. UDP-Glucuronosyltransferase (UGT) cytosolic (hyocholic acid), EC 2.4.1.17
   UDP-glucuronate + Hyocholic acid; gamma-Muricholate => UDP + Hyocholic acid-6glucuronide, HCA-6G  (cytosol)
   Genes: UGT2B4 or UGT2B7
   Evidence: PMID 10529008, 8244999, 23756265 Closed in the default model.

214. UDP-Glucuronosyltransferase (UGT) (hyocholic acid), EC 2.4.1.17
   UDP-glucuronate + Hyocholic acid; gamma-Muricholate => UDP + Hyocholic acid-24glucuronide, HCA-24G  (endoplasmic reticulum)
   Genes: UGT2A3 or UGT2B7 or UGT2A1
   Evidence: PMID 10529008, 8244999, 21995321, 23756265 Closed in the default model.

215. UDP-Glucuronosyltransferase (UGT) ER (hyocholic acid), EC 2.4.1.17
   UDP-glucuronate + Hyocholic acid; gamma-Muricholate => UDP + Hyocholic acid-6glucuronide, HCA-6G  (endoplasmic reticulum)
   Genes: UGT2B4 or UGT2B7
   Evidence: PMID 10529008, 8244999, 23756265 Closed in the default model.

216. UDP-Glucuronosyltransferase (UGT) (hyodeoxycholic acid), EC 2.4.1.17
   UDP-glucuronate + hyodeoxycholate => H+ + UDP + Hyodeoxycholic acid-24glucuronide, HDCA-24G  (endoplasmic reticulum)
   Genes: UGT2A3 or UGT2A1 or UGT1A3
   Evidence: PMID 10529008, 8244999, 21995321, 23756265 Closed in the default model.

217. UDP-Glucuronosyltransferase (UGT) ER (hyodeoxycholic acid), EC 2.4.1.17
   UDP-glucuronate + hyodeoxycholate => H+ + UDP + Hyodeoxycholic acid-6glucuronide, HDCA-6G  (endoplasmic reticulum)
   Genes: UGT2A3 or UGT2B4 or UGT2B7 or UGT2A1
   Evidence: PMID 10529008, 8244999, 23756265 Closed in the default model.

218. UDP-Glucuronosyltransferase (UGT) ER (lithocholic acid), EC 2.4.1.17
   lithocholate + UDP-glucuronate => UDP + Lithocholic acid-24glucuronide, CDCA-24G  (endoplasmic reticulum)
   Genes: UGT2A3 or UGT2B7 or UGT2A1 or UGT1A3
   Evidence: PMID 17058234, 23756265, 25210150 Closed in the default model.

219. UDP-Glucuronosyltransferase (UGT) ER (lithocholic acid), EC 2.4.1.17
   lithocholate + UDP-glucuronate => UDP + Lithocholic acid-3glucuronide, CDCA-3G  (endoplasmic reticulum)
   Genes: UGT2A3 or UGT2B7 or UGT2A1
   Evidence: PMID 17058234, 23756265, 25210150, 16749861, 10529008, 21995321 Closed in the default model.

220. Taurodeoxycholic acid sulfotransferase, EC 2.8.2.14
   PAPS + taurodeoxycholate => H+ + PAP + Taurodeoxycholic acid 3-sulfate  (cytosol)
   Genes: SULT2A1
   Evidence: PMID 16949895, 19131563, 25210150 Closed in the default model.

221. MAR10080
   ATP + CoA + alpha-muricholic acid => AMP + PPi + alpha-muricholoyl-CoA  (cytosol)
   Evidence: PMID 17404808, 19498215 Closed in the default model.

222. MAR10092
   H2O + alpha-muricholoyl-CoA => CoA + H+ + alpha-muricholic acid  (cytosol)
   Evidence: PMID 12810727, 6884990 Closed in the default model.

223. MAR10094, EC 6.2.1.7
   ATP + CoA + beta-muricholic acid => AMP + PPi + beta-muricholoyl-CoA  (cytosol)
   Evidence: PMID 12810727, 6884990 Closed in the default model.

224. MAR10095
   H2O + beta-muricholoyl-CoA => CoA + H+ + beta-muricholic acid  (cytosol)
   Evidence: PMID 12810727, 6884990 Closed in the default model.

225. MAR10097, EC 6.2.1.7
   ATP + CoA + omega-muricholic acid => AMP + PPi + omega-muricholoyl-CoA  (cytosol)
   Evidence: PMID 12810727, 6884990 Closed in the default model.

226. MAR10098
   H2O + omega-muricholoyl-CoA => CoA + H+ + omega-muricholic acid  (cytosol)
   Evidence: PMID 12810727, 6884990 Closed in the default model.

227. MAR10105, EC 6.2.1.7
   ATP + CoA + hyocholic acid => AMP + PPi + hyocholoyl-CoA  (cytosol)
   Evidence: PMID 12810727, 6884990 Closed in the default model.

228. MAR10106
   H2O + hyocholoyl-CoA => CoA + H+ + hyocholic acid  (cytosol)
   Evidence: PMID 12810727, 6884990 Closed in the default model.

229. MAR10111, EC 6.2.1.7
   ATP + CoA + dehydrocholic acid => AMP + PPi + dehydrocholoyl-CoA  (cytosol)
   Evidence: PMID 12810727, 6884990 Closed in the default model.

230. MAR10112
   H2O + dehydrocholoyl-CoA => CoA + H+ + dehydrocholic acid  (cytosol)
   Evidence: PMID 12810727, 6884990 Closed in the default model.

Subsystem: Bile acid biosynthesis